Transport reactions in Homo sapiens (part 5 of 20)
Subsystem of blankName (saracardoso/Metabolic_Models), a genome-scale metabolic model of Homo sapiens. It holds 4034 reactions and 586 genes.

reaction | equation | compartment | EC | gene rule | PMID
MAR05463 | glycine [cytosol] + phenylalanine [extracellular] ⇌ glycine [extracellular] + phenylalanine [cytosol] | several | - | SLC7A5 | 14770309, 14770310
MAR05464 | glycine [cytosol] + tyrosine [extracellular] ⇌ glycine [extracellular] + tyrosine [cytosol] | several | - | SLC7A5 | 14770309, 14770310
MAR05466 | glycine [cytosol] + leucine [extracellular] ⇌ glycine [extracellular] + leucine [cytosol] | several | - | SLC7A5 | 14770309, 14770310
MAR05467 | glycine [cytosol] + proline [extracellular] ⇌ glycine [extracellular] + proline [cytosol] | several | - | SLC7A5 | 14770309, 14770310
MAR05469 | glycine [cytosol] + valine [extracellular] ⇌ glycine [extracellular] + valine [cytosol] | several | - | SLC7A5 | 14770309, 14770310
MAR05470 | glycine [cytosol] + threonine [extracellular] ⇌ glycine [extracellular] + threonine [cytosol] | several | - | SLC7A5 or SLC7A10 or SLC3A2 | 14770309, 14770310
MAR05471 | glycine [cytosol] + homoserine [extracellular] ⇌ glycine [extracellular] + homoserine [cytosol] | several | - | SLC7A5 | 14770309, 14770310
MAR05588 | glutamine [cytosol] + glycine [extracellular] + Na+ [extracellular] → glutamine [extracellular] + glycine [cytosol] + Na+ [cytosol] | several | - | SLC7A6 or SLC7A5 | 14770309, 14770310
MAR05493 | glutamine [cytosol] + leucine [extracellular] ⇌ glutamine [extracellular] + leucine [cytosol] | several | - | SLC7A5 | 14770309, 14770310
MAR05494 | glutamine [cytosol] + proline [extracellular] ⇌ glutamine [extracellular] + proline [cytosol] | several | - | SLC7A5 | 14770309, 14770310
MAR05496 | glutamine [cytosol] + valine [extracellular] ⇌ glutamine [extracellular] + valine [cytosol] | several | - | SLC7A5 | 14770309, 14770310
MAR05497 | glutamine [cytosol] + threonine [extracellular] ⇌ glutamine [extracellular] + threonine [cytosol] | several | - | SLC7A5 or SLC7A10 or SLC3A2 | 14770309, 14770310
MAR05498 | glutamine [cytosol] + homoserine [extracellular] ⇌ glutamine [extracellular] + homoserine [cytosol] | several | - | SLC7A5 | 14770309, 14770310
MAR05499 | glutamine [cytosol] + isoleucine [extracellular] ⇌ glutamine [extracellular] + isoleucine [cytosol] | several | - | SLC7A5 | 14770309, 14770310
MAR05617 | glutamine [extracellular] + glycine [cytosol] + Na+ [extracellular] → glutamine [cytosol] + glycine [extracellular] + Na+ [cytosol] | several | - | SLC7A6 or SLC7A5 | 14770309, 14770310
MAR05634 | glutamine [cytosol] + Na+ [extracellular] + serine [extracellular] → glutamine [extracellular] + Na+ [cytosol] + serine [cytosol] | several | - | SLC7A6 or SLC1A5 | 14770309, 14770310 Closed in the default model.
MAR05619 | glutamine [extracellular] + Na+ [extracellular] + serine [cytosol] → glutamine [cytosol] + Na+ [cytosol] + serine [extracellular] | several | - | SLC7A6 or SLC1A5 | 14770309, 14770310 Closed in the default model.
MAR05649 | glutamine [cytosol] + methionine [extracellular] + Na+ [extracellular] → glutamine [extracellular] + methionine [cytosol] + Na+ [cytosol] | several | - | SLC7A6 or SLC7A5 | 14770309, 14770310
MAR05620 | glutamine [extracellular] + methionine [cytosol] + Na+ [extracellular] → glutamine [cytosol] + methionine [extracellular] + Na+ [cytosol] | several | - | SLC7A6 or SLC7A5 | 14770309, 14770310
MAR05664 | glutamine [cytosol] + Na+ [extracellular] + tryptophan [extracellular] → glutamine [extracellular] + Na+ [cytosol] + tryptophan [cytosol] | several | - | SLC7A6 or SLC7A5 | 14770309, 14770310
MAR05621 | glutamine [extracellular] + Na+ [extracellular] + tryptophan [cytosol] → glutamine [cytosol] + Na+ [cytosol] + tryptophan [extracellular] | several | - | SLC7A6 or SLC7A5 | 14770309, 14770310
MAR05679 | glutamine [cytosol] + Na+ [extracellular] + phenylalanine [extracellular] → glutamine [extracellular] + Na+ [cytosol] + phenylalanine [cytosol] | several | - | SLC7A6 | 14770309, 14770310
MAR05622 | glutamine [extracellular] + Na+ [extracellular] + phenylalanine [cytosol] → glutamine [cytosol] + Na+ [cytosol] + phenylalanine [extracellular] | several | - | SLC7A6 or SLC7A5 | 14770309, 14770310
MAR05694 | glutamine [cytosol] + Na+ [extracellular] + tyrosine [extracellular] → glutamine [extracellular] + Na+ [cytosol] + tyrosine [cytosol] | several | - | SLC7A6 | 14770309, 14770310
MAR05623 | glutamine [extracellular] + Na+ [extracellular] + tyrosine [cytosol] → glutamine [cytosol] + Na+ [cytosol] + tyrosine [extracellular] | several | - | SLC7A6 or SLC7A5 | 14770309, 14770310
MAR05709 | cysteine [extracellular] + glutamine [cytosol] + Na+ [extracellular] → cysteine [cytosol] + glutamine [extracellular] + Na+ [cytosol] | several | - | SLC7A6 or SLC1A5 or SLC1A4 | 14770309, 14770310 Closed in the default model.
MAR05553 | cysteine [cytosol] + valine [extracellular] ⇌ cysteine [extracellular] + valine [cytosol] | several | - | SLC7A5 | 14770309, 14770310
MAR05554 | cysteine [cytosol] + threonine [extracellular] ⇌ cysteine [extracellular] + threonine [cytosol] | several | - | SLC7A5 | 14770309, 14770310
MAR05555 | cysteine [cytosol] + homoserine [extracellular] ⇌ cysteine [extracellular] + homoserine [cytosol] | several | - | SLC7A5 | 14770309, 14770310
MAR05556 | cysteine [cytosol] + isoleucine [extracellular] ⇌ cysteine [extracellular] + isoleucine [cytosol] | several | - | SLC7A5 | 14770309, 14770310
MAR05707 | cysteine [extracellular] + glycine [cytosol] + Na+ [extracellular] → cysteine [cytosol] + glycine [extracellular] + Na+ [cytosol] | several | - | SLC7A6 | 14770309, 14770310
MAR05594 | cysteine [cytosol] + glycine [extracellular] + Na+ [extracellular] → cysteine [extracellular] + glycine [cytosol] + Na+ [cytosol] | several | - | SLC7A6 or SLC7A5 | 14770309, 14770310
MAR05710 | cysteine [extracellular] + Na+ [extracellular] + serine [cytosol] → cysteine [cytosol] + Na+ [cytosol] + serine [extracellular] | several | - | SLC7A6 or SLC1A5 or SLC1A4 | 14770309, 14770310 Closed in the default model.
MAR05624 | cysteine [cytosol] + glutamine [extracellular] + Na+ [extracellular] → cysteine [extracellular] + glutamine [cytosol] + Na+ [cytosol] | several | - | SLC7A6 or SLC1A5 | 14770309, 14770310 Closed in the default model.
MAR05711 | cysteine [extracellular] + methionine [cytosol] + Na+ [extracellular] → cysteine [cytosol] + methionine [extracellular] + Na+ [cytosol] | several | - | SLC7A6 | 14770309, 14770310
MAR05639 | cysteine [cytosol] + Na+ [extracellular] + serine [extracellular] → cysteine [extracellular] + Na+ [cytosol] + serine [cytosol] | several | - | SLC7A6 or SLC1A5 or SLC1A4 | 14770309, 14770310 Closed in the default model.
MAR05712 | cysteine [extracellular] + Na+ [extracellular] + tryptophan [cytosol] → cysteine [cytosol] + Na+ [cytosol] + tryptophan [extracellular] | several | - | SLC7A6 | 14770309, 14770310
MAR05654 | cysteine [cytosol] + methionine [extracellular] + Na+ [extracellular] → cysteine [extracellular] + methionine [cytosol] + Na+ [cytosol] | several | - | SLC7A6 or SLC7A5 | 14770309, 14770310
MAR05713 | cysteine [extracellular] + Na+ [extracellular] + phenylalanine [cytosol] → cysteine [cytosol] + Na+ [cytosol] + phenylalanine [extracellular] | several | - | SLC7A6 | 14770309, 14770310
MAR05669 | cysteine [cytosol] + Na+ [extracellular] + tryptophan [extracellular] → cysteine [extracellular] + Na+ [cytosol] + tryptophan [cytosol] | several | - | SLC7A6 or SLC7A5 | 14770309, 14770310
MAR05714 | cysteine [extracellular] + Na+ [extracellular] + tyrosine [cytosol] → cysteine [cytosol] + Na+ [cytosol] + tyrosine [extracellular] | several | - | SLC7A6 | 14770309, 14770310
MAR05684 | cysteine [cytosol] + Na+ [extracellular] + phenylalanine [extracellular] → cysteine [extracellular] + Na+ [cytosol] + phenylalanine [cytosol] | several | - | SLC7A6 | 14770309, 14770310
MAR05715 | cysteine [extracellular] + leucine [cytosol] + Na+ [extracellular] → cysteine [cytosol] + leucine [extracellular] + Na+ [cytosol] | several | - | SLC7A6 | 14770309, 14770310
MAR05699 | cysteine [cytosol] + Na+ [extracellular] + tyrosine [extracellular] → cysteine [extracellular] + Na+ [cytosol] + tyrosine [cytosol] | several | - | SLC7A6 | 14770309, 14770310
MAR05716 | cysteine [extracellular] + Na+ [extracellular] + proline [cytosol] → cysteine [cytosol] + Na+ [cytosol] + proline [extracellular] | several | - | SLC7A6 | 14770309, 14770310
MAR05730 | cysteine [cytosol] + leucine [extracellular] + Na+ [extracellular] → cysteine [extracellular] + leucine [cytosol] + Na+ [cytosol] | several | - | SLC7A6 | 14770309, 14770310
MAR05718 | cysteine [extracellular] + Na+ [extracellular] + valine [cytosol] → cysteine [cytosol] + Na+ [cytosol] + valine [extracellular] | several | - | SLC7A6 | 14770309, 14770310
MAR05745 | cysteine [cytosol] + Na+ [extracellular] + proline [extracellular] → cysteine [extracellular] + Na+ [cytosol] + proline [cytosol] | several | - | SLC7A6 | 14770309, 14770310
MAR05719 | cysteine [extracellular] + Na+ [extracellular] + threonine [cytosol] → cysteine [cytosol] + Na+ [cytosol] + threonine [extracellular] | several | - | SLC7A6 or SLC1A5 or SLC1A4 or SLC7A11 | 14770309, 14770310 Closed in the default model.
MAR05775 | cysteine [cytosol] + Na+ [extracellular] + valine [extracellular] → cysteine [extracellular] + Na+ [cytosol] + valine [cytosol] | several | - | SLC7A6 | 14770309, 14770310
MAR05720 | cysteine [extracellular] + homoserine [cytosol] + Na+ [extracellular] → cysteine [cytosol] + homoserine [extracellular] + Na+ [cytosol] | several | - | SLC7A6 | 14770309, 14770310
MAR05790 | cysteine [cytosol] + Na+ [extracellular] + threonine [extracellular] → cysteine [extracellular] + Na+ [cytosol] + threonine [cytosol] | several | - | SLC7A6 or SLC1A5 or SLC1A4 | 14770309, 14770310 Closed in the default model.
MAR05721 | cysteine [extracellular] + isoleucine [cytosol] + Na+ [extracellular] → cysteine [cytosol] + isoleucine [extracellular] + Na+ [cytosol] | several | - | SLC7A6 | 14770309, 14770310
MAR05805 | cysteine [cytosol] + homoserine [extracellular] + Na+ [extracellular] → cysteine [extracellular] + homoserine [cytosol] + Na+ [cytosol] | several | - | SLC7A6 | 14770309, 14770310
MAR05867 | cysteine [extracellular] + lysine [cytosol] + Na+ [extracellular] → cysteine [cytosol] + lysine [extracellular] + Na+ [cytosol] | several | - | SLC7A6 | 14770309, 14770310
MAR05820 | cysteine [cytosol] + isoleucine [extracellular] + Na+ [extracellular] → cysteine [extracellular] + isoleucine [cytosol] + Na+ [cytosol] | several | - | SLC7A6 | 14770309, 14770310
MAR05869 | cysteine [extracellular] + Na+ [extracellular] + ornithine [cytosol] → cysteine [cytosol] + Na+ [cytosol] + ornithine [extracellular] | several | - | SLC7A6 | 14770309, 14770310
MAR05915 | cysteine [cytosol] + lysine [extracellular] → cysteine [extracellular] + lysine [cytosol] | several | - | SLC7A9 and SLC7A6 and SLC3A1 | 14770309, 14770310
MAR05870 | cysteine [extracellular] + histidine [cytosol] + Na+ [extracellular] → cysteine [cytosol] + histidine [extracellular] + Na+ [cytosol] | several | - | SLC7A6 | 14770309, 14770310
MAR05947 | cysteine [cytosol] + ornithine [extracellular] → cysteine [extracellular] + ornithine [cytosol] | several | - | SLC7A9 and SLC7A6 and SLC3A1 | 14770309, 14770310
MAR06377 | cysteine [extracellular] + Na+ [extracellular] → cysteine [cytosol] + Na+ [cytosol] | several | - | SLC6A15 or SLC1A5 or SLC1A4 or SLC38A4 or SLC6A19 or SLC6A14 | 12845534, 10823827, 11452978, 15632147 Closed in the default model.
MAR05963 | cysteine [cytosol] + histidine [extracellular] → cysteine [extracellular] + histidine [cytosol] | several | - | SLC7A9 and SLC7A6 and SLC3A1 | 14770309, 14770310
MAR09599 | chloride [extracellular] + cysteine [extracellular] + 2 Na+ [extracellular] → chloride [cytosol] + cysteine [cytosol] + 2 Na+ [cytosol] | several | - | SLC6A9 or SLC6A14 | - Closed in the default model.
MAR05121 | cysteine [cytosol] → cysteine [mitochondria] | several | - | - | 911815, 12930836, 16288981
Transport of L-Cysteine with Symport of Sodium And Antiport of Proton by Snat5 Transporter | cysteine [extracellular] + H+ [cytosol] + Na+ [extracellular] → cysteine [cytosol] + H+ [extracellular] + Na+ [cytosol] | several | - | SLC38A5 | 12845534, 4652039, 18195088 Closed in the default model.
Cysteine Transport by B0At3 | chloride [extracellular] + cysteine [extracellular] + Na+ [extracellular] → chloride [cytosol] + cysteine [cytosol] + Na+ [cytosol] | several | - | CLTRN and SLC6A18 | - Closed in the default model.
MAR05070 | histidine [cytosol] → histidine [extracellular] | several | - | (SLC7A8 and SLC3A2) or SLC7A2 or SLC7A5 or SLC36A1 or SLC7A1 or SLC43A1 or SLC7A7 or SLC7A3 or SLC43A2 | 14770310, 11004451, 15465786, 16082501, 17466261, 7718542, 10049700, 10072483, 10391915, 10574970, 11311135, 11389679, 11557028, 11564694, 11742812, 11827462, 12117417, 12824232, 14574404, 7690540, 9751058, 9759917, 12883891, 16288981, 1904693, 4424190, 6432599, 9868191 Closed in the default model.
MAR05333 | histidine [extracellular] + Na+ [extracellular] → histidine [cytosol] + Na+ [cytosol] | several | - | SLC38A2 or SLC38A4 or SLC6A14 | 10823827, 12845534 Closed in the default model.
MAR05580 | histidine [cytosol] + lysine [extracellular] ⇌ histidine [extracellular] + lysine [cytosol] | several | - | SLC7A6 or SLC7A5 | 14770309, 14770310
MAR05335 | H+ [cytosol] + histidine [extracellular] + 2 Na+ [extracellular] → H+ [extracellular] + histidine [cytosol] + 2 Na+ [cytosol] | several | - | SLC38A3 | - Closed in the default model.
MAR05585 | histidine [cytosol] + ornithine [extracellular] ⇌ histidine [extracellular] + ornithine [cytosol] | several | - | SLC7A6 or SLC7A5 | 14770309, 14770310
MAR05955 | glycine [cytosol] + histidine [extracellular] → glycine [extracellular] + histidine [cytosol] | several | - | SLC7A9 and SLC7A6 and SLC3A1 | 14770309, 14770310
MAR05589 | glycine [extracellular] + Na+ [extracellular] + serine [cytosol] → glycine [cytosol] + Na+ [cytosol] + serine [extracellular] | several | - | SLC7A6 or SLC7A5 | 14770309, 14770310
MAR05632 | glycine [cytosol] + Na+ [extracellular] + serine [extracellular] → glycine [extracellular] + Na+ [cytosol] + serine [cytosol] | several | - | SLC7A6 or SLC7A5 | 14770309, 14770310
MAR05590 | glycine [extracellular] + methionine [cytosol] + Na+ [extracellular] → glycine [cytosol] + methionine [extracellular] + Na+ [cytosol] | several | - | SLC7A6 or SLC7A5 | 14770309, 14770310
MAR05647 | glycine [cytosol] + methionine [extracellular] + Na+ [extracellular] → glycine [extracellular] + methionine [cytosol] + Na+ [cytosol] | several | - | SLC7A6 or SLC7A5 | 14770309, 14770310
MAR05591 | glycine [extracellular] + Na+ [extracellular] + tryptophan [cytosol] → glycine [cytosol] + Na+ [cytosol] + tryptophan [extracellular] | several | - | SLC7A6 or SLC7A5 | 14770309, 14770310
MAR05662 | glycine [cytosol] + Na+ [extracellular] + tryptophan [extracellular] → glycine [extracellular] + Na+ [cytosol] + tryptophan [cytosol] | several | - | SLC7A6 or SLC7A5 | 14770309, 14770310
MAR05592 | glycine [extracellular] + Na+ [extracellular] + phenylalanine [cytosol] → glycine [cytosol] + Na+ [cytosol] + phenylalanine [extracellular] | several | - | SLC7A6 or SLC7A5 | 14770309, 14770310
MAR05677 | glycine [cytosol] + Na+ [extracellular] + phenylalanine [extracellular] → glycine [extracellular] + Na+ [cytosol] + phenylalanine [cytosol] | several | - | SLC7A6 | 14770309, 14770310
MAR05593 | glycine [extracellular] + Na+ [extracellular] + tyrosine [cytosol] → glycine [cytosol] + Na+ [cytosol] + tyrosine [extracellular] | several | - | SLC7A6 or SLC7A5 | 14770309, 14770310
MAR05692 | glycine [cytosol] + Na+ [extracellular] + tyrosine [extracellular] → glycine [extracellular] + Na+ [cytosol] + tyrosine [cytosol] | several | - | SLC7A6 | 14770309, 14770310
MAR05595 | glycine [extracellular] + leucine [cytosol] + Na+ [extracellular] → glycine [cytosol] + leucine [extracellular] + Na+ [cytosol] | several | - | SLC7A6 or SLC7A5 | 14770309, 14770310
MAR05722 | glycine [cytosol] + leucine [extracellular] + Na+ [extracellular] → glycine [extracellular] + leucine [cytosol] + Na+ [cytosol] | several | - | SLC7A6 | 14770309, 14770310
MAR05596 | glycine [extracellular] + Na+ [extracellular] + proline [cytosol] → glycine [cytosol] + Na+ [cytosol] + proline [extracellular] | several | - | SLC7A6 or SLC7A5 | 14770309, 14770310
MAR05737 | glycine [cytosol] + Na+ [extracellular] + proline [extracellular] → glycine [extracellular] + Na+ [cytosol] + proline [cytosol] | several | - | SLC7A6 | 14770309, 14770310
MAR05598 | glycine [extracellular] + Na+ [extracellular] + valine [cytosol] → glycine [cytosol] + Na+ [cytosol] + valine [extracellular] | several | - | SLC7A6 or SLC7A5 | 14770309, 14770310
MAR05767 | glycine [cytosol] + Na+ [extracellular] + valine [extracellular] → glycine [extracellular] + Na+ [cytosol] + valine [cytosol] | several | - | SLC7A6 | 14770309, 14770310
MAR05599 | glycine [extracellular] + Na+ [extracellular] + threonine [cytosol] → glycine [cytosol] + Na+ [cytosol] + threonine [extracellular] | several | - | SLC7A6 or SLC7A5 | 14770309, 14770310
MAR05782 | glycine [cytosol] + Na+ [extracellular] + threonine [extracellular] → glycine [extracellular] + Na+ [cytosol] + threonine [cytosol] | several | - | SLC7A6 | 14770309, 14770310
MAR05600 | glycine [extracellular] + homoserine [cytosol] + Na+ [extracellular] → glycine [cytosol] + homoserine [extracellular] + Na+ [cytosol] | several | - | SLC7A6 or SLC7A5 | 14770309, 14770310
MAR05797 | glycine [cytosol] + homoserine [extracellular] + Na+ [extracellular] → glycine [extracellular] + homoserine [cytosol] + Na+ [cytosol] | several | - | SLC7A6 | 14770309, 14770310
MAR05601 | glycine [extracellular] + isoleucine [cytosol] + Na+ [extracellular] → glycine [cytosol] + isoleucine [extracellular] + Na+ [cytosol] | several | - | SLC7A6 or SLC7A5 | 14770309, 14770310
MAR05812 | glycine [cytosol] + isoleucine [extracellular] + Na+ [extracellular] → glycine [extracellular] + isoleucine [cytosol] + Na+ [cytosol] | several | - | SLC7A6 | 14770309, 14770310
MAR05827 | glycine [extracellular] + lysine [cytosol] + Na+ [extracellular] → glycine [cytosol] + lysine [extracellular] + Na+ [cytosol] | several | - | SLC7A6 | 14770309, 14770310
MAR05907 | glycine [cytosol] + lysine [extracellular] → glycine [extracellular] + lysine [cytosol] | several | - | SLC7A9 and SLC7A6 and SLC3A1 | 14770309, 14770310
MAR05829 | glycine [extracellular] + Na+ [extracellular] + ornithine [cytosol] → glycine [cytosol] + Na+ [cytosol] + ornithine [extracellular] | several | - | SLC7A6 | 14770309, 14770310
MAR05939 | glycine [cytosol] + ornithine [extracellular] → glycine [extracellular] + ornithine [cytosol] | several | - | SLC7A9 and SLC7A6 and SLC3A1 | 14770309, 14770310
MAR05830 | glycine [extracellular] + histidine [cytosol] + Na+ [extracellular] → glycine [cytosol] + histidine [extracellular] + Na+ [cytosol] | several | - | SLC7A6 | 14770309, 14770310
MAR07737 | ATP [cytosol] + 3 glycine [cytosol] + H2O [cytosol] → ADP [cytosol] + 3 glycine [extracellular] + H+ [cytosol] + Pi [cytosol] | several | - | SLC32A1 | - Closed in the default model.
MAR06371 | glycine [extracellular] + H+ [extracellular] → glycine [cytosol] + H+ [cytosol] | several | - | SLC36A1 or SLC36A4 or SLC36A3 or SLC36A2 | 12748860 Closed in the default model.
MAR05124 | glycine [cytosol] ⇌ glycine [mitochondria] | several | - | SLC25A38 | 27476175
MAR03848 | glycine [cytosol] ⇌ glycine [peroxisome] | several | - | - | -
Transport of Glycine   via Proton Symport, Reversible, Lysosomal | glycine [lysosome] + H+ [lysosome] ⇌ glycine [cytosol] + H+ [cytosol] | several | 2.7.1.31 | SLC36A1 | 11390972, 11959859
Secretion of Glycine  via Secretory Vesicle (ATP Driven) | ATP [cytosol] + glycine [cytosol] + H2O [cytosol] → ADP [cytosol] + glycine [extracellular] + H+ [cytosol] + Pi [cytosol] | several | - | SLC32A1 | 12750892, 15383652 Closed in the default model.
MAR07644 | D-alanine [cytosol] + glycine [extracellular] → D-alanine [extracellular] + glycine [cytosol] | several | - | SLC7A10 and SLC3A2 | - Closed in the default model.
MAR07643 | D-alanine [cytosol] + glutamine [extracellular] ⇌ D-alanine [extracellular] + glutamine [cytosol] | several | - | SLC7A10 and SLC3A2 | -
MAR07645 | D-alanine [extracellular] + H+ [extracellular] → D-alanine [cytosol] + H+ [cytosol] | several | - | SLC36A1 | - Closed in the default model.
MAR07646 | D-alanine [cytosol] → D-alanine [peroxisome] | several | - | SLC36A1 | - Closed in the default model.
MAR09190 | D-alanine [extracellular] → D-alanine [cytosol] | several | - | SLC7A10 and SLC3A2 | - Closed in the default model.
MAR05724 | glutamine [cytosol] + leucine [extracellular] + Na+ [extracellular] → glutamine [extracellular] + leucine [cytosol] + Na+ [cytosol] | several | - | SLC7A6 | 14770309, 14770310
MAR05625 | glutamine [extracellular] + leucine [cytosol] + Na+ [extracellular] → glutamine [cytosol] + leucine [extracellular] + Na+ [cytosol] | several | - | SLC7A6 or SLC7A5 | 14770309, 14770310
MAR05739 | glutamine [cytosol] + Na+ [extracellular] + proline [extracellular] → glutamine [extracellular] + Na+ [cytosol] + proline [cytosol] | several | - | SLC7A6 | 14770309, 14770310
MAR05626 | glutamine [extracellular] + Na+ [extracellular] + proline [cytosol] → glutamine [cytosol] + Na+ [cytosol] + proline [extracellular] | several | - | SLC7A6 or SLC7A5 | 14770309, 14770310
MAR05769 | glutamine [cytosol] + Na+ [extracellular] + valine [extracellular] → glutamine [extracellular] + Na+ [cytosol] + valine [cytosol] | several | - | SLC7A6 | 14770309, 14770310
MAR05628 | glutamine [extracellular] + Na+ [extracellular] + valine [cytosol] → glutamine [cytosol] + Na+ [cytosol] + valine [extracellular] | several | - | SLC7A6 or SLC7A5 | 14770309, 14770310
MAR05784 | glutamine [cytosol] + Na+ [extracellular] + threonine [extracellular] → glutamine [extracellular] + Na+ [cytosol] + threonine [cytosol] | several | - | SLC7A6 or SLC1A5 | 14770309, 14770310 Closed in the default model.
MAR05629 | glutamine [extracellular] + Na+ [extracellular] + threonine [cytosol] → glutamine [cytosol] + Na+ [cytosol] + threonine [extracellular] | several | - | SLC7A6 or SLC1A5 | 14770309, 14770310 Closed in the default model.
MAR05799 | glutamine [cytosol] + homoserine [extracellular] + Na+ [extracellular] → glutamine [extracellular] + homoserine [cytosol] + Na+ [cytosol] | several | - | SLC7A6 | 14770309, 14770310
MAR05630 | glutamine [extracellular] + homoserine [cytosol] + Na+ [extracellular] → glutamine [cytosol] + homoserine [extracellular] + Na+ [cytosol] | several | - | SLC7A6 or SLC7A5 | 14770309, 14770310
MAR05814 | glutamine [cytosol] + isoleucine [extracellular] + Na+ [extracellular] → glutamine [extracellular] + isoleucine [cytosol] + Na+ [cytosol] | several | - | SLC7A6 | 14770309, 14770310
MAR05631 | glutamine [extracellular] + isoleucine [cytosol] + Na+ [extracellular] → glutamine [cytosol] + isoleucine [extracellular] + Na+ [cytosol] | several | - | SLC7A6 or SLC7A5 | 14770309, 14770310
MAR05909 | glutamine [cytosol] + lysine [extracellular] → glutamine [extracellular] + lysine [cytosol] | several | - | SLC7A9 and SLC7A6 and SLC3A1 | 14770309, 14770310
MAR05837 | glutamine [extracellular] + lysine [cytosol] + Na+ [extracellular] → glutamine [cytosol] + lysine [extracellular] + Na+ [cytosol] | several | - | SLC7A6 | 14770309, 14770310
MAR05941 | glutamine [cytosol] + ornithine [extracellular] → glutamine [extracellular] + ornithine [cytosol] | several | - | SLC7A9 and SLC7A6 and SLC3A1 | 14770309, 14770310
MAR05839 | glutamine [extracellular] + Na+ [extracellular] + ornithine [cytosol] → glutamine [cytosol] + Na+ [cytosol] + ornithine [extracellular] | several | - | SLC7A6 | 14770309, 14770310
MAR05957 | glutamine [cytosol] + histidine [extracellular] → glutamine [extracellular] + histidine [cytosol] | several | - | SLC7A9 and SLC7A6 and SLC3A1 | 14770309, 14770310
MAR05840 | glutamine [extracellular] + histidine [cytosol] + Na+ [extracellular] → glutamine [cytosol] + histidine [extracellular] + Na+ [cytosol] | several | - | SLC7A6 | 14770309, 14770310
MAR05101 | glutamine [cytosol] + H+ [inner mitochondria] → glutamine [mitochondria] + H+ [mitochondria] | several | - | - | 11004451, 2015813 Closed in the default model.
MAR05102 | glutamine [mitochondria] + H+ [inner mitochondria] → glutamine [cytosol] + H+ [mitochondria] | several | - | - | - Closed in the default model.
L-Glutamine Transport via Electroneutral Transporter | glutamine [cytosol] → glutamine [mitochondria] | several | - | - | -
MAR05958 | histidine [extracellular] + serine [cytosol] → histidine [cytosol] + serine [extracellular] | several | - | SLC7A9 and SLC7A6 and SLC3A1 | 14770309, 14770310
MAR05845 | histidine [cytosol] + Na+ [extracellular] + serine [extracellular] → histidine [extracellular] + Na+ [cytosol] + serine [cytosol] | several | - | SLC7A6 | 14770309, 14770310
MAR05959 | histidine [extracellular] + methionine [cytosol] → histidine [cytosol] + methionine [extracellular] | several | - | SLC7A9 and SLC7A6 and SLC3A1 | 14770309, 14770310
MAR05850 | histidine [cytosol] + methionine [extracellular] + Na+ [extracellular] → histidine [extracellular] + methionine [cytosol] + Na+ [cytosol] | several | - | SLC7A6 | 14770309, 14770310
MAR05960 | histidine [extracellular] + tryptophan [cytosol] → histidine [cytosol] + tryptophan [extracellular] | several | - | SLC7A9 and SLC7A6 and SLC3A1 | 14770309, 14770310
MAR05855 | histidine [cytosol] + Na+ [extracellular] + tryptophan [extracellular] → histidine [extracellular] + Na+ [cytosol] + tryptophan [cytosol] | several | - | SLC7A6 | 14770309, 14770310
MAR05961 | histidine [extracellular] + phenylalanine [cytosol] → histidine [cytosol] + phenylalanine [extracellular] | several | - | SLC7A9 and SLC7A6 and SLC3A1 | 14770309, 14770310
MAR05860 | histidine [cytosol] + Na+ [extracellular] + phenylalanine [extracellular] → histidine [extracellular] + Na+ [cytosol] + phenylalanine [cytosol] | several | - | SLC7A6 | 14770309, 14770310
MAR05962 | histidine [extracellular] + tyrosine [cytosol] → histidine [cytosol] + tyrosine [extracellular] | several | - | SLC7A9 and SLC7A6 and SLC3A1 | 14770309, 14770310
MAR05865 | histidine [cytosol] + Na+ [extracellular] + tyrosine [extracellular] → histidine [extracellular] + Na+ [cytosol] + tyrosine [cytosol] | several | - | SLC7A6 | 14770309, 14770310
MAR05964 | histidine [extracellular] + leucine [cytosol] → histidine [cytosol] + leucine [extracellular] | several | - | SLC7A9 and SLC7A6 and SLC3A1 | 14770309, 14770310
MAR05875 | histidine [cytosol] + leucine [extracellular] + Na+ [extracellular] → histidine [extracellular] + leucine [cytosol] + Na+ [cytosol] | several | - | SLC7A6 | 14770309, 14770310
MAR05965 | histidine [extracellular] + proline [cytosol] → histidine [cytosol] + proline [extracellular] | several | - | SLC7A9 and SLC7A6 and SLC3A1 | 14770309, 14770310
MAR05880 | histidine [cytosol] + Na+ [extracellular] + proline [extracellular] → histidine [extracellular] + Na+ [cytosol] + proline [cytosol] | several | - | SLC7A6 | 14770309, 14770310
MAR05967 | histidine [extracellular] + valine [cytosol] → histidine [cytosol] + valine [extracellular] | several | - | SLC7A9 and SLC7A6 and SLC3A1 | 14770309, 14770310
MAR05890 | histidine [cytosol] + Na+ [extracellular] + valine [extracellular] → histidine [extracellular] + Na+ [cytosol] + valine [cytosol] | several | - | SLC7A6 | 14770309, 14770310
MAR05968 | histidine [extracellular] + threonine [cytosol] → histidine [cytosol] + threonine [extracellular] | several | - | SLC7A9 and SLC7A6 and SLC3A1 | 14770309, 14770310
MAR05895 | histidine [cytosol] + Na+ [extracellular] + threonine [extracellular] → histidine [extracellular] + Na+ [cytosol] + threonine [cytosol] | several | - | SLC7A6 | 14770309, 14770310
MAR05969 | histidine [extracellular] + homoserine [cytosol] → histidine [cytosol] + homoserine [extracellular] | several | - | SLC7A9 and SLC7A6 and SLC3A1 | 14770309, 14770310
MAR05900 | histidine [cytosol] + homoserine [extracellular] + Na+ [extracellular] → histidine [extracellular] + homoserine [cytosol] + Na+ [cytosol] | several | - | SLC7A6 | 14770309, 14770310
MAR05970 | histidine [extracellular] + isoleucine [cytosol] → histidine [cytosol] + isoleucine [extracellular] | several | - | SLC7A9 and SLC7A6 and SLC3A1 | 14770309, 14770310
MAR05905 | histidine [cytosol] + isoleucine [extracellular] + Na+ [extracellular] → histidine [extracellular] + isoleucine [cytosol] + Na+ [cytosol] | several | - | SLC7A6 | 14770309, 14770310
MAR06384 | H+ [cytosol] + histidine [extracellular] + Na+ [extracellular] → H+ [extracellular] + histidine [cytosol] + Na+ [cytosol] | several | - | SLC38A5 or SLC38A2 or SLC6A14 | 12845534 Closed in the default model.
MAR06303 | H+ [cytosol] + histidine [cytosol] + lysine [mitochondria] → H+ [mitochondria] + histidine [mitochondria] + lysine [cytosol] | several | - | SLC25A2 | 14598172 Closed in the default model.
MAR06304 | histidine [mitochondria] + lysine [cytosol] + H+ [inner mitochondria] → H+ [mitochondria] + histidine [cytosol] + lysine [mitochondria] | several | - | SLC25A2 | 14598172 Closed in the default model.
MAR06313 | H+ [cytosol] + histidine [cytosol] + ornithine [mitochondria] → H+ [mitochondria] + histidine [mitochondria] + ornithine [cytosol] | several | - | SLC25A15 or SLC25A2 | 14598172 Closed in the default model.
MAR06314 | histidine [mitochondria] + ornithine [cytosol] + H+ [inner mitochondria] → H+ [mitochondria] + histidine [cytosol] + ornithine [mitochondria] | several | - | SLC25A15 or SLC25A2 | 14598172 Closed in the default model.
MAR06316 | citrulline [mitochondria] + histidine [cytosol] + H+ [inner mitochondria] → citrulline [cytosol] + H+ [mitochondria] + histidine [mitochondria] | several | - | SLC25A2 | 14598172 Closed in the default model.
MAR06305 | citrulline [cytosol] + H+ [cytosol] + lysine [mitochondria] → citrulline [mitochondria] + H+ [mitochondria] + lysine [cytosol] | several | - | SLC25A2 | 14598172 Closed in the default model.
MAR06306 | citrulline [mitochondria] + lysine [cytosol] + H+ [inner mitochondria] → citrulline [cytosol] + H+ [mitochondria] + lysine [mitochondria] | several | - | SLC25A2 | 14598172 Closed in the default model.
MAR06315 | citrulline [cytosol] + histidine [mitochondria] + H+ [inner mitochondria] → citrulline [mitochondria] + H+ [mitochondria] + histidine [cytosol] | several | - | SLC25A2 | 14598172 Closed in the default model.
MAR06317 | citrulline [mitochondria] + ornithine [cytosol] + H+ [inner mitochondria] → citrulline [cytosol] + H+ [mitochondria] + ornithine [mitochondria] | several | - | SLC25A15 or SLC25A2 | 14598172 Closed in the default model.
MAR06318 | citrulline [cytosol] + H+ [cytosol] + ornithine [mitochondria] → citrulline [mitochondria] + H+ [mitochondria] + ornithine [cytosol] | several | - | SLC25A15 or SLC25A2 | 14598172 Closed in the default model.
MAR06327 | citrulline [mitochondria] + H+ [inner mitochondria] → citrulline [cytosol] + H+ [mitochondria] | several | - | SLC25A15 or SLC25A2 | 14598172, 8132483 Closed in the default model.
Amino Acid-Polyamine-Organocation (Apc) Tcdb:2.A.3.8.15 | citrulline [cytosol] + ornithine [extracellular] → citrulline [extracellular] + ornithine [cytosol] | several | - | SLC7A9 | 14770309, 14770310 Closed in the default model.
MAR05579 | lysine [cytosol] + ornithine [extracellular] ⇌ lysine [extracellular] + ornithine [cytosol] | several | - | SLC7A6 or SLC7A5 | 14770309, 14770310
MAR05071 | lysine [extracellular] → lysine [cytosol] | several | - | SLC7A2 or SLC38A4 or SLC7A1 or SLC7A3 | 17466261, 7718542, 10049700, 10072483, 10391915, 10574970, 11004451, 11311135, 11389679, 11557028, 11564694, 11742812, 11827462, 12117417, 12824232, 14574404, 14770310, 7690540, 9751058, 9759917, 12883891, 16288981, 1904693, 4424190, 6432599, 9868191, 15465786, 16082501 Closed in the default model.
MAR05842 | lysine [cytosol] + Na+ [extracellular] + serine [extracellular] → lysine [extracellular] + Na+ [cytosol] + serine [cytosol] | several | - | SLC7A6 or SLC3A1 or SLC7A7 | 14770309, 14770310 Closed in the default model.
MAR05910 | lysine [extracellular] + serine [cytosol] → lysine [cytosol] + serine [extracellular] | several | - | SLC7A9 and SLC7A6 and SLC3A1 | 14770309, 14770310
MAR05847 | lysine [cytosol] + methionine [extracellular] + Na+ [extracellular] → lysine [extracellular] + methionine [cytosol] + Na+ [cytosol] | several | - | SLC7A6 | 14770309, 14770310
MAR05911 | lysine [extracellular] + methionine [cytosol] → lysine [cytosol] + methionine [extracellular] | several | - | SLC7A9 and SLC7A6 and SLC3A1 | 14770309, 14770310
MAR05852 | lysine [cytosol] + Na+ [extracellular] + tryptophan [extracellular] → lysine [extracellular] + Na+ [cytosol] + tryptophan [cytosol] | several | - | SLC7A6 | 14770309, 14770310
MAR05912 | lysine [extracellular] + tryptophan [cytosol] → lysine [cytosol] + tryptophan [extracellular] | several | - | SLC7A9 and SLC7A6 and SLC3A1 | 14770309, 14770310
MAR05857 | lysine [cytosol] + Na+ [extracellular] + phenylalanine [extracellular] → lysine [extracellular] + Na+ [cytosol] + phenylalanine [cytosol] | several | - | SLC7A6 | 14770309, 14770310
MAR05913 | lysine [extracellular] + phenylalanine [cytosol] → lysine [cytosol] + phenylalanine [extracellular] | several | - | SLC7A9 and SLC7A6 and SLC3A1 | 14770309, 14770310
MAR05862 | lysine [cytosol] + Na+ [extracellular] + tyrosine [extracellular] → lysine [extracellular] + Na+ [cytosol] + tyrosine [cytosol] | several | - | SLC7A6 | 14770309, 14770310
MAR05914 | lysine [extracellular] + tyrosine [cytosol] → lysine [cytosol] + tyrosine [extracellular] | several | - | SLC7A9 and SLC7A6 and SLC3A1 | 14770309, 14770310
MAR05872 | leucine [extracellular] + lysine [cytosol] + Na+ [extracellular] → leucine [cytosol] + lysine [extracellular] + Na+ [cytosol] | several | - | SLC7A6 | 14770309, 14770310
MAR05085 | leucine [cytosol] → leucine [extracellular] | several | - | (SLC7A8 and SLC3A2) or SLC7A2 or SLC7A5 or SLC36A1 or SLC7A1 or SLC43A1 or SLC7A7 or SLC7A3 or SLC43A2 | 12930836, 16288981, 911815, 10049700, 10574970, 11389679, 11557028, 11564694, 12824232, 14574404 Closed in the default model.
MAR05315 | leucine [extracellular] + Na+ [extracellular] → leucine [cytosol] + Na+ [cytosol] | several | - | SLC7A2 or SLC6A15 or SLC38A1 or SLC38A2 or SLC38A4 or SLC7A1 or SLC7A3 or SLC3A2 or SLC6A19 or SLC6A14 | 12930836, 17322374 Closed in the default model.
MAR05505 | leucine [cytosol] + serine [extracellular] ⇌ leucine [extracellular] + serine [cytosol] | several | - | SLC7A5 | 14770309, 14770310
MAR05516 | leucine [cytosol] + methionine [extracellular] ⇌ leucine [extracellular] + methionine [cytosol] | several | - | SLC7A5 and SLC3A2 | 14770309, 14770310
MAR05526 | leucine [cytosol] + tryptophan [extracellular] ⇌ leucine [extracellular] + tryptophan [cytosol] | several | - | SLC7A5 | 14770309, 14770310
MAR05543 | leucine [cytosol] + tyrosine [extracellular] ⇌ leucine [extracellular] + tyrosine [cytosol] | several | - | SLC7A5 | 14770309, 14770310
MAR05557 | leucine [cytosol] + proline [extracellular] ⇌ leucine [extracellular] + proline [cytosol] | several | - | SLC7A5 | 14770309, 14770310
MAR05559 | leucine [cytosol] + valine [extracellular] ⇌ leucine [extracellular] + valine [cytosol] | several | - | SLC7A5 | 14770309, 14770310
MAR05560 | leucine [cytosol] + threonine [extracellular] ⇌ leucine [extracellular] + threonine [cytosol] | several | - | SLC7A5 | 14770309, 14770310
MAR05561 | homoserine [cytosol] + leucine [extracellular] ⇌ homoserine [extracellular] + leucine [cytosol] | several | - | SLC7A5 | 14770309, 14770310
MAR05441 | homoserine [cytosol] ⇌ homoserine [extracellular] | several | - | SLC43A1 | 12930836, 16288981, 911815, 10049700, 10574970, 11389679, 11557028, 11564694, 12824232, 14574404
MAR05510 | homoserine [cytosol] + serine [extracellular] ⇌ homoserine [extracellular] + serine [cytosol] | several | - | SLC7A5 | 14770309, 14770310
MAR05521 | homoserine [cytosol] + methionine [extracellular] ⇌ homoserine [extracellular] + methionine [cytosol] | several | - | SLC7A5 | 14770309, 14770310
MAR05548 | homoserine [cytosol] + tyrosine [extracellular] ⇌ homoserine [extracellular] + tyrosine [cytosol] | several | - | SLC7A5 | 14770309, 14770310
MAR05566 | homoserine [cytosol] + proline [extracellular] ⇌ homoserine [extracellular] + proline [cytosol] | several | - | SLC7A5 | 14770309, 14770310
MAR05573 | homoserine [cytosol] + valine [extracellular] ⇌ homoserine [extracellular] + valine [cytosol] | several | - | SLC7A5 | 14770309, 14770310
MAR05575 | homoserine [cytosol] + threonine [extracellular] ⇌ homoserine [extracellular] + threonine [cytosol] | several | - | SLC7A5 | 14770309, 14770310
MAR05577 | homoserine [cytosol] + isoleucine [extracellular] ⇌ homoserine [extracellular] + isoleucine [cytosol] | several | - | SLC7A5 | 14770309, 14770310
MAR05800 | homoserine [extracellular] + Na+ [extracellular] + serine [cytosol] → homoserine [cytosol] + Na+ [cytosol] + serine [extracellular] | several | - | SLC7A6 | 14770309, 14770310
MAR05531 | homoserine [cytosol] + tryptophan [extracellular] → homoserine [extracellular] + tryptophan [cytosol] | several | - | SLC7A5 or ABCA1 | 14770309, 14770310 Closed in the default model.
MAR05801 | homoserine [extracellular] + methionine [cytosol] + Na+ [extracellular] → homoserine [cytosol] + methionine [extracellular] + Na+ [cytosol] | several | - | SLC7A6 | 14770309, 14770310
MAR05540 | homoserine [cytosol] + phenylalanine [extracellular] → homoserine [extracellular] + phenylalanine [cytosol] | several | - | SLC7A5 or ABCA1 | 14770309, 14770310 Closed in the default model.
MAR05802 | homoserine [extracellular] + Na+ [extracellular] + tryptophan [cytosol] → homoserine [cytosol] + Na+ [cytosol] + tryptophan [extracellular] | several | - | SLC7A6 | 14770309, 14770310